Psychrobacter_sp__S10_bc08__testmultiplegenomes_RAST_fbamodel_SEED_model (TheMEMOLab/SalmonMicrobialGenomeAtlas_SMGA): Streptomycin biosynthesis
Organism: Psychrobacter sp.
5 reactions and 1 gene.
The model file names no subsystems; reactions are grouped by the subsystem or pathway that their identifiers have in BiGG, VMH, KEGG or MetaCyc, so a group may be only a fragment of its pathway.

- H2O + Inositol 3-phosphate => Phosphate + L-Inositol in the cytosol_0. 1D myo Inositol 3 phosphate phosphohydrolase (EC 3.1.3.25), encoded by Psychrobacter_sp._S10_bc08__testmultiplegenomes.RAST.CDS.515.
- Glucose-1-phosphate + TTP => PPi + dTDPglucose in the cytosol_0. dTTP:alpha-D-glucose-1-phosphate thymidylyltransferase (EC 2.7.7.24), encoded by unknown gene.
- dTDPglucose => H2O + dTDP-4-oxo-6-deoxy-D-glucose in the cytosol_0. dTDPglucose 4,6-hydro-lyase (EC 4.2.1.46), encoded by unknown gene.
- dTDP-4-oxo-6-deoxy-D-glucose => dTDP-4-oxo-L-rhamnose in the cytosol_0. dTDP-4-dehydro-6-deoxy-D-glucose 3,5-epimerase (EC 5.1.3.13), encoded by unknown gene.
- dTDP-4-oxo-L-rhamnose + H+ + NADPH => NADP + dTDP-rhamnose in the cytosol_0. dTDP-6-deoxy-L-mannose:NADP+ 4-oxidoreductase (EC 1.1.1.133), encoded by unknown gene.